Metabolic pathways - Mesorhizobium sp. 131-2-1 (part 2 of 2)
KEGG pathway mesx01100
Organism: Mesorhizobium sp. 131-2-1
The steps and any description are KEGG's general ones. This genome's genes are matched to them by orthology.
Only part of this genome's gene assignments is listed here.

[Further reactions]
- L-Gulonate <=> L-Gulono-1,4-lactone. L-Gulono-1,4-lactone + H2O <=> L-Gulonate (R02933, EC 3.1.1.17). Catalysed by gluconolactonase: MesoLj131a_09460, MesoLj131a_10480, MesoLj131a_13220.
- O-Phospho-4-hydroxy-L-threonine <=> 2-Amino-3-oxo-4-phosphonooxybutyrate. O-Phospho-4-hydroxy-L-threonine + NAD+ <=> 2-Amino-3-oxo-4-phosphonooxybutyrate + NADH + H+ (R05681, EC 1.1.1.262). Catalysed by 4-hydroxythreonine-4-phosphate dehydrogenase: pdxA_1 (MesoLj131a_47300).
- 2-Amino-3-oxo-4-phosphonooxybutyrate <=> 3-Amino-2-oxopropyl phosphate. 2-Amino-3-oxo-4-phosphonooxybutyrate <=> 3-Amino-2-oxopropyl phosphate + CO2 (R07406, EC 1.1.1.262). Catalysed by 4-hydroxythreonine-4-phosphate dehydrogenase: pdxA_1.
- IMP <=> Inosine. IMP + H2O <=> Inosine + Orthophosphate (R01126, EC 3.1.3.5). Catalysed by 5'/3'-nucleotidase: surE (MesoLj131a_30780).
- AMP <=> Adenosine. AMP + H2O <=> Adenosine + Orthophosphate (R00183, EC 3.1.3.5). Catalysed by 5'/3'-nucleotidase: surE.
- L-Glutamine <=> Carbamoyl phosphate. 2 ATP + L-Glutamine + HCO3- + H2O <=> 2 ADP + Orthophosphate + L-Glutamate + Carbamoyl phosphate (R00575, EC 6.3.5.5). Catalysed by carbamoyl-phosphate synthase large subunit: carB (MesoLj131a_22750); carbamoyl-phosphate synthase small subunit: carA (MesoLj131a_22920).
- Orotate + 5-Phospho-alpha-D-ribose 1-diphosphate <=> Orotidine 5'-phosphate. Orotidine 5'-phosphate + Diphosphate <=> Orotate + 5-Phospho-alpha-D-ribose 1-diphosphate (R01870, EC 2.4.2.10). Catalysed by orotate phosphoribosyltransferase: pyrE_1 (MesoLj131a_48190), pyrE_2 (MesoLj131a_63440).
- Orotidine 5'-phosphate <=> UMP. Orotidine 5'-phosphate <=> UMP + CO2 (R00965, EC 4.1.1.23). Catalysed by orotidine-5'-phosphate decarboxylase: pyrF (MesoLj131a_06840).
- Urocanate <=> 4-Imidazolone-5-propanoate. 4-Imidazolone-5-propanoate <=> Urocanate + H2O (R02914, EC 4.2.1.49). Catalysed by urocanate hydratase: hutU (MesoLj131a_40440).
- 4-Imidazolone-5-propanoate <=> N-Formimino-L-glutamate. 4-Imidazolone-5-propanoate + H2O <=> N-Formimino-L-glutamate (R02288, EC 3.5.2.7). Catalysed by imidazolonepropionase: hutI (MesoLj131a_40470).
- 7,8-Diaminononanoate <=> Dethiobiotin. ATP + 7,8-Diaminononanoate + CO2 <=> ADP + Orthophosphate + Dethiobiotin (R03182, EC 6.3.3.3). Catalysed by dethiobiotin synthetase: bioD_1 (MesoLj131a_24010), bioD_2 (MesoLj131a_64240).
- Maleic acid <=> Fumarate (R01087, EC 5.2.1.1). Catalysed by maleate isomerase: MesoLj131a_07850.
- D-Glucose 1-phosphate <=> ADP-glucose. ATP + D-Glucose 1-phosphate <=> Diphosphate + ADP-glucose (R00948, EC 2.7.7.27). Catalysed by glucose-1-phosphate adenylyltransferase: glgC (MesoLj131a_49710).
- ADP-glucose <=> Amylose. ADP-glucose + Amylose <=> ADP + Amylose (R02421, EC 2.4.1.21). Catalysed by starch synthase: glgA (MesoLj131a_49700).
- dUTP <=> dUMP. dUTP + H2O <=> dUMP + Diphosphate (R02100, EC 3.6.1.23). Catalysed by dUTP diphosphatase: dut (MesoLj131a_01630).
- dTMP <=> dTDP. ATP + dTMP <=> ADP + dTDP (R02094, EC 2.7.4.9). Catalysed by dTMP kinase: tmk (MesoLj131a_35650).
- N-Acetylornithine <=> L-Ornithine. N-Acetylornithine + H2O <=> Acetate + L-Ornithine (R00669, EC 3.5.1.16). Catalysed by acetylornithine deacetylase: argE.
- 4-Maleylacetoacetate <=> 4-Fumarylacetoacetate (R03181, EC 5.2.1.2). Catalysed by maleylacetoacetate isomerase: MesoLj131a_29570.
- Iminoaspartate <=> Quinolinate. Quinolinate + 2 H2O + Orthophosphate <=> Iminoaspartate + Glycerone phosphate (R04292, EC 2.5.1.72). Catalysed by quinolinate synthase: nadA_1 (MesoLj131a_24060), nadA_2 (MesoLj131a_64180).
- L-Aspartate <=> beta-Alanine. L-Aspartate <=> beta-Alanine + CO2 (R00489, EC 4.1.1.11). Catalysed by aspartate 1-decarboxylase: panD (MesoLj131a_64270).
- Pantothenate <=> D-4'-Phosphopantothenate. ATP + Pantothenate <=> ADP + D-4'-Phosphopantothenate (R03018, EC 2.7.1.33). Catalysed by type I pantothenate kinase: coaA (MesoLj131a_05690).
- Acetoacetate <=> Acetone. Acetoacetate <=> Acetone + CO2 (R01366, EC 4.1.1.4). Catalysed by acetoacetate decarboxylase: adc2 (MesoLj131a_57310).
- GTP <=> (8S)-3',8-Cyclo-7,8-dihydroguanosine 5'-triphosphate. GTP + S-Adenosyl-L-methionine + Reduced acceptor <=> (8S)-3',8-Cyclo-7,8-dihydroguanosine 5'-triphosphate + 5'-Deoxyadenosine + L-Methionine + Acceptor (R09394, EC 4.1.99.22). Catalysed by GTP 3',8-cyclase: moaA (MesoLj131a_34470).
- (8S)-3',8-Cyclo-7,8-dihydroguanosine 5'-triphosphate <=> Precursor Z. (8S)-3',8-Cyclo-7,8-dihydroguanosine 5'-triphosphate + H2O <=> Precursor Z + Diphosphate (R11372, EC 4.6.1.17). Catalysed by cyclic pyranopterin monophosphate synthase: moaC (MesoLj131a_34120).
- 8-Amino-7-(carboxyamino)nonanoate <=> Dethiobiotin. 8-Amino-7-(carboxyamino)nonanoate + ATP <=> Dethiobiotin + ADP + Orthophosphate (R12934, EC 6.3.3.3). Catalysed by dethiobiotin synthetase: bioD_1, bioD_2.
- GDP-mannose <=> GDP-4-dehydro-6-deoxy-D-mannose. GDP-mannose <=> GDP-4-dehydro-6-deoxy-D-mannose + H2O (R00888, EC 4.2.1.47). Catalysed by GDPmannose 4,6-dehydratase: gmd_3 (MesoLj131a_64050).
- S-Adenosyl-L-homocysteine <=> L-Homocysteine. S-Adenosyl-L-homocysteine + H2O <=> Adenosine + L-Homocysteine (R00192, EC 3.13.2.1). Catalysed by adenosylhomocysteinase: ahcY (MesoLj131a_05800).
- IMP <=> N6-(1,2-Dicarboxyethyl)-AMP. GTP + IMP + L-Aspartate <=> GDP + Orthophosphate + N6-(1,2-Dicarboxyethyl)-AMP (R01135, EC 6.3.4.4). Catalysed by adenylosuccinate synthase: purA (MesoLj131a_12470).
- UTP <=> CTP. ATP + UTP + Ammonia <=> ADP + Orthophosphate + CTP (R00571, EC 6.3.4.2). Catalysed by CTP synthase: pyrG (MesoLj131a_34190).
- UTP <=> CTP. ATP + UTP + L-Glutamine + H2O <=> ADP + Orthophosphate + CTP + L-Glutamate (R00573, EC 6.3.4.2). Catalysed by CTP synthase: pyrG.
- Agmatine <=> Putrescine. Agmatine + H2O <=> Putrescine + Urea (R01157, EC 3.5.3.11). Catalysed by agmatinase: MesoLj131a_39010.
- gamma-Glutamyl-gamma-aminobutyraldehyde <=> 4-(L-gamma-Glutamylamino)butanoate. gamma-Glutamyl-gamma-aminobutyraldehyde + NAD+ + H2O <=> 4-(L-gamma-Glutamylamino)butanoate + NADH + H+ (R07417, EC 1.2.1.99). Catalysed by 4-(gamma-glutamylamino)butanal dehydrogenase: dhaL (MesoLj131a_20160).
- gamma-Glutamyl-gamma-aminobutyraldehyde <=> 4-(L-gamma-Glutamylamino)butanoate. gamma-Glutamyl-gamma-aminobutyraldehyde + NADP+ + H2O <=> 4-(L-gamma-Glutamylamino)butanoate + NADPH + H+ (R07418, EC 1.2.1.99). Catalysed by 4-(gamma-glutamylamino)butanal dehydrogenase: dhaL.
- 3-Deoxy-D-manno-octulosonate <=> CMP-3-deoxy-D-manno-octulosonate. CTP + 3-Deoxy-D-manno-octulosonate <=> Diphosphate + CMP-3-deoxy-D-manno-octulosonate (R03351, EC 2.7.7.38). Catalysed by 3-deoxy-manno-octulosonate cytidylyltransferase (CMP-KDO synthetase): kdsB (MesoLj131a_00650).
- Sulfate <=> Adenylyl sulfate. ATP + Sulfate <=> Diphosphate + Adenylyl sulfate (R00529, EC 2.7.7.4). Catalysed by sulfate adenylyltransferase subunit 2: cysD (MesoLj131a_49830).
- (R)-2-Methylmalate <=> 2-Methylmaleate. (R)-2-Methylmalate <=> 2-Methylmaleate + H2O (R03896, EC 4.2.1.35). Catalysed by 3-isopropylmalate/(R)-2-methylmalate dehydratase small subunit: leuD (MesoLj131a_08800).
- 2-Methylmaleate <=> D-erythro-3-Methylmalate. 2-Methylmaleate + H2O <=> D-erythro-3-Methylmalate (R03898, EC 4.2.1.35). Catalysed by 3-isopropylmalate/(R)-2-methylmalate dehydratase small subunit: leuD.
- [Protein]-S8-aminomethyldihydrolipoyllysine + Tetrahydrofolate <=> Dihydrolipoylprotein + 5,10-Methylenetetrahydrofolate + Ammonia (R04125, EC 2.1.2.10). Catalysed by glycine cleavage system T protein (aminomethyltransferase): MesoLj131a_31600.
- GMP <=> Guanosine. GMP + H2O <=> Guanosine + Orthophosphate (R01227, EC 3.1.3.5). Catalysed by 5'/3'-nucleotidase: surE.
- 1,6-Anhydro-N-acetyl-beta-muramate <=> N-Acetylmuramic acid 6-phosphate. ATP + 1,6-Anhydro-N-acetyl-beta-muramate + H2O <=> ADP + N-Acetylmuramic acid 6-phosphate (R12755, EC 2.7.1.170). Catalysed by anhydro-N-acetylmuramic acid kinase: anmK (MesoLj131a_53280).
- alpha-D-Glucose 6-phosphate <=> D-Glucose 1-phosphate. D-Glucose 1-phosphate <=> alpha-D-Glucose 6-phosphate (R00959, EC 5.4.2.2). Catalysed by phosphoglucomutase: MesoLj131a_49690.
- alpha-Isopropylmalate <=> 2-Isopropylmaleate + H2O (R03968, EC 4.2.1.33). Catalysed by 3-isopropylmalate/(R)-2-methylmalate dehydratase small subunit: leuD.
- (2R,3S)-3-Isopropylmalate <=> 2-Isopropylmaleate + H2O (R04001, EC 4.2.1.33). Catalysed by 3-isopropylmalate/(R)-2-methylmalate dehydratase small subunit: leuD.
- gamma-L-Glutamyl-L-cysteine <=> Glutathione. ATP + gamma-L-Glutamyl-L-cysteine + Glycine <=> ADP + Orthophosphate + Glutathione (R00497, EC 6.3.2.3). Catalysed by glutathione synthase: gshB (MesoLj131a_06950).
- Choline <=> Betaine aldehyde. Choline + Acceptor <=> Betaine aldehyde + Reduced acceptor (R01025, EC 1.1.99.1). Catalysed by choline dehydrogenase: betA (MesoLj131a_49550).
- D-Glucose 1-phosphate <=> D-Glucose 6-phosphate (R08639, EC 5.4.2.2). Catalysed by phosphoglucomutase: MesoLj131a_49690.
- Ubiquinone + NADH + H+ => Ubiquinol + NAD+. Ubiquinone + NADH + H+ + 4 H+ <=> Ubiquinol + NAD+ + 4 H+ (R11945, EC 7.1.1.2). Catalysed by NADH-quinone oxidoreductase subunit A: nuoA (MesoLj131a_27780); NADH-quinone oxidoreductase subunit D: nuoD (MesoLj131a_27810); NADH-quinone oxidoreductase subunit H: nuoH (MesoLj131a_27860); NADH-quinone oxidoreductase subunit I: nuoI (MesoLj131a_27870); NADH-quinone oxidoreductase subunit N: nuoN (MesoLj131a_27920).
- D-Ribose 5-phosphate <=> 5-Phospho-alpha-D-ribose 1-diphosphate. ATP + D-Ribose 5-phosphate <=> AMP + 5-Phospho-alpha-D-ribose 1-diphosphate (R01049, EC 2.7.6.1). Catalysed by ribose-phosphate pyrophosphokinase: prs (MesoLj131a_21940).
- Poly-beta-hydroxybutyrate <=> (R)-3-((R)-3-Hydroxybutanoyloxy)butanoate. Poly-beta-hydroxybutyrate + H2O <=> Poly[(R)-3-hydroxybutanoate]x + (R)-3-((R)-3-Hydroxybutanoyloxy)butanoate (R05118, EC 3.1.1.75). Catalysed by poly(3-hydroxybutyrate) depolymerase: MesoLj131a_08060.
- L-Glutamate <=> L-Glutamine. L-Glutamine + H2O <=> L-Glutamate + Ammonia (R00256, EC 3.5.1.2, 6.3.5.5). Catalysed by glutaminase: glsA (MesoLj131a_32890); carbamoyl-phosphate synthase large subunit: carB; carbamoyl-phosphate synthase small subunit: carA.
- L-Glutamate <=> D-Glutamate (R00260, EC 5.1.1.3). Catalysed by glutamate racemase: murI (MesoLj131a_38280).
- (4R)-4-Hydroxy-2-oxoglutarate <=> L-erythro-4-Hydroxyglutamate. D-Aspartate + (4R)-4-Hydroxy-2-oxoglutarate <=> Oxaloacetate + L-erythro-4-Hydroxyglutamate (R05053, EC 2.6.1.21). Catalysed by D-alanine transaminase: MesoLj131a_35830.
- L-Serine + Glyoxylate <=> Glycine + Hydroxypyruvate. L-Serine + Pyruvate <=> Hydroxypyruvate + L-Alanine (R00585, EC 2.6.1.51). Catalysed by alanine-glyoxylate transaminase / serine-glyoxylate transaminase / serine-pyruvate transaminase: MesoLj131a_28080.
- Glycine <=> L-2-Amino-3-oxobutanoic acid. Acetyl-CoA + Glycine <=> CoA + L-2-Amino-3-oxobutanoic acid (R00371, EC 2.3.1.29). Catalysed by glycine C-acetyltransferase: kbl_1 (MesoLj131a_40680).
- alpha-D-Ribose 1,2-cyclic phosphate 5-phosphate <=> D-Ribose 1,5-bisphosphate. alpha-D-Ribose 1,2-cyclic phosphate 5-phosphate + H2O <=> D-Ribose 1,5-bisphosphate (R10205, EC 3.1.4.55). Catalysed by phosphoribosyl 1,2-cyclic phosphate phosphodiesterase: MesoLj131a_35690.
- (S)-Lactate <=> Lactoyl-CoA. Lactoyl-CoA + Propanoate <=> (S)-Lactate + Propanoyl-CoA (R01449, EC 2.8.3.1). Catalysed by propionate CoA-transferase: MesoLj131a_18500.
- Pyruvate <=> L-Cysteine. L-Cysteine + H2O <=> Hydrogen sulfide + Pyruvate + Ammonia (R00782, EC 4.4.1.1). Catalysed by cystathionine gamma-lyase: MesoLj131a_07900, MesoLj131a_26280.
- L-Cystine <=> Thiocysteine. L-Cystine + H2O <=> Pyruvate + Ammonia + Thiocysteine (R02408, EC 4.4.1.1). Catalysed by cystathionine gamma-lyase: MesoLj131a_07900, MesoLj131a_26280.
- Pyruvate <=> D-Alanine. D-Alanine + 2-Oxoglutarate <=> Pyruvate + D-Glutamate (R01148, EC 2.6.1.21). Catalysed by D-alanine transaminase: MesoLj131a_35830.
- D-Alanine <=> D-Alanyl-D-alanine. ATP + 2 D-Alanine <=> ADP + Orthophosphate + D-Alanyl-D-alanine (R01150, EC 6.3.2.4). Catalysed by D-alanine-D-alanine ligase: ddlA (MesoLj131a_52480).
- Pyruvate <=> D-Alanine. D-Amino acid + Pyruvate <=> 2-Oxo acid + D-Alanine (R01344, EC 2.6.1.21). Catalysed by D-alanine transaminase: MesoLj131a_35830.
- D-Glutamate <=> D-Glutamine. D-Glutamine + H2O <=> D-Glutamate + Ammonia (R01579, EC 3.5.1.2). Catalysed by glutaminase: glsA.
- D-Phenylalanine <=> Phenylpyruvate. D-Phenylalanine + 2-Oxoglutarate <=> Phenylpyruvate + D-Glutamate (R01582, EC 2.6.1.21). Catalysed by D-alanine transaminase: MesoLj131a_35830.
- L-Phenylalanine <=> 2-Phenylacetamide. L-Phenylalanine + Oxygen <=> 2-Phenylacetamide + CO2 (R00698, EC 1.11.1.21). Catalysed by catalase-peroxidase: katG (MesoLj131a_55250).
- 4-Coumaryl alcohol <=> p-Hydroxyphenyl lignin (R04007, EC 1.11.1.21). Catalysed by catalase-peroxidase: katG.
- Coniferyl alcohol <=> Guaiacyl lignin (R02596, EC 1.11.1.21). Catalysed by catalase-peroxidase: katG.
- Sinapyl alcohol <=> Syringyl lignin (R03919, EC 1.11.1.21). Catalysed by catalase-peroxidase: katG.
- Itaconate <=> Itaconyl-CoA. ATP + Itaconate + CoA <=> ADP + Orthophosphate + Itaconyl-CoA (R02404, EC 6.2.1.5). Catalysed by succinyl-CoA synthetase alpha subunit: MesoLj131a_09650; succinyl-CoA synthetase beta subunit: sucC_1.
- D-Fructose 6-phosphate <=> D-Fructose 1,6-bisphosphate. Diphosphate + D-Fructose 6-phosphate <=> Orthophosphate + D-Fructose 1,6-bisphosphate (R00764, EC 2.7.1.90). Catalysed by ATP-dependent phosphofructokinase / diphosphate-dependent phosphofructokinase: pfp.
- Xanthosine 5'-phosphate <=> Xanthosine. Xanthosine 5'-phosphate + H2O <=> Xanthosine + Orthophosphate (R02719, EC 3.1.3.5). Catalysed by 5'/3'-nucleotidase: surE.
- Deoxyguanosine <=> dGMP. dGMP + H2O <=> Deoxyguanosine + Orthophosphate (R01968, EC 3.1.3.5). Catalysed by 5'/3'-nucleotidase: surE.
- Tetrahydrofolate <=> 10-Formyltetrahydrofolate. L-Methionyl-tRNA + 10-Formyltetrahydrofolate <=> Tetrahydrofolate + N-Formylmethionyl-tRNA (R03940, EC 2.1.2.9). Catalysed by methionyl-tRNA formyltransferase: fmt (MesoLj131a_06670).
- Tetrahydrofolate <=> 5,10-Methenyltetrahydrofolate. 5'-Phosphoribosylglycinamide + 5,10-Methenyltetrahydrofolate + H2O <=> 5'-Phosphoribosyl-N-formylglycinamide + Tetrahydrofolate (R04326, EC 2.1.2.2). Catalysed by phosphoribosylglycinamide formyltransferase 1: purN.
- AMP <=> Adenine. AMP + Diphosphate <=> Adenine + 5-Phospho-alpha-D-ribose 1-diphosphate (R00190, EC 2.4.2.7). Catalysed by adenine phosphoribosyltransferase: apt (MesoLj131a_21790).
- dAMP <=> Deoxyadenosine. dAMP + H2O <=> Deoxyadenosine + Orthophosphate (R02088, EC 3.1.3.5). Catalysed by 5'/3'-nucleotidase: surE.
- 1-(5'-Phosphoribosyl)-5-amino-4-imidazolecarboxamide <=> 5-Amino-4-imidazolecarboxyamide. 1-(5'-Phosphoribosyl)-5-amino-4-imidazolecarboxamide + Diphosphate <=> 5-Amino-4-imidazolecarboxyamide + 5-Phospho-alpha-D-ribose 1-diphosphate (R04378, EC 2.4.2.7). Catalysed by adenine phosphoribosyltransferase: apt.
- Hypoxanthine <=> Adenine. Adenine + H2O <=> Hypoxanthine + Ammonia (R01244, EC 3.5.4.2). Catalysed by adenine deaminase: ade_1 (MesoLj131a_32440).
- CMP <=> Cytidine. CMP + H2O <=> Cytidine + Orthophosphate (R00511, EC 3.1.3.5). Catalysed by 5'/3'-nucleotidase: surE.
- dUDP <=> dUMP. ATP + dUMP <=> ADP + dUDP (R02098, EC 2.7.4.9). Catalysed by dTMP kinase: tmk.
- D-Lysine <=> 6-Amino-2-oxohexanoate. D-Lysine + 2-Oxo acid <=> 6-Amino-2-oxohexanoate + D-Amino acid (R02851, EC 2.6.1.21). Catalysed by D-alanine transaminase: MesoLj131a_35830.
- L-Serine <=> L-Cysteine. L-Serine + Hydrogen sulfide <=> L-Cysteine + H2O (R00891, EC 4.2.1.22). Catalysed by cystathionine beta-synthase: MesoLj131a_07910.
- Uroporphyrinogen I <=> Coproporphyrinogen I. Uroporphyrinogen I <=> Coproporphyrinogen I + 4 CO2 (R04972, EC 4.1.1.37). Catalysed by uroporphyrinogen decarboxylase: hemE.
- Heme <=> Heme O. Heme + H2O + trans,trans-Farnesyl diphosphate <=> Heme O + Diphosphate (R07411, EC 2.5.1.141). Catalysed by heme o synthase: ctaB_1 (MesoLj131a_30980), ctaB_2 (MesoLj131a_50790).
- alpha-D-Ribose 1-phosphate <=> D-Ribose 5-phosphate (R01057, EC 5.4.2.2, 5.4.2.7). Catalysed by phosphoglucomutase: MesoLj131a_49690; phosphopentomutase: deoB (MesoLj131a_65910).
- UMP <=> Uridine. UMP + H2O <=> Uridine + Orthophosphate (R00963, EC 3.1.3.5). Catalysed by 5'/3'-nucleotidase: surE.
- UDP-N-acetylmuramoyl-L-alanyl-gamma-D-glutamyl-meso-2,6-diaminopimelate <=> UDP-N-acetylmuramoyl-L-alanyl-D-glutamyl-6-carboxy-L-lysyl-D-alanyl-D-alanine. ATP + UDP-N-acetylmuramoyl-L-alanyl-gamma-D-glutamyl-meso-2,6-diaminopimelate + D-Alanyl-D-alanine <=> ADP + Orthophosphate + UDP-N-acetylmuramoyl-L-alanyl-D-glutamyl-6-carboxy-L-lysyl-D-alanyl-D-alanine (R04617, EC 6.3.2.10). Catalysed by UDP-N-acetylmuramoyl-tripeptide--D-alanyl-D-alanine ligase: murF_1 (MesoLj131a_26340).
- UDP-N-acetylmuramoyl-L-alanyl-D-glutamyl-6-carboxy-L-lysyl-D-alanyl-D-alanine <=> Undecaprenyl-diphospho-N-acetylmuramoyl-L-alanyl-D-glutamyl-meso-2,6-diaminopimeloyl-D-alanyl-D-alanine. UDP-N-acetylmuramoyl-L-alanyl-D-glutamyl-6-carboxy-L-lysyl-D-alanyl-D-alanine + di-trans,poly-cis-Undecaprenyl phosphate <=> UMP + Undecaprenyl-diphospho-N-acetylmuramoyl-L-alanyl-D-glutamyl-meso-2,6-diaminopimeloyl-D-alanyl-D-alanine (R05630, EC 2.7.8.13). Catalysed by phospho-N-acetylmuramoyl-pentapeptide-transferase: mraY (MesoLj131a_26350).
- 3-Hydroxyanthranilate <=> Cinnavalininate. 2 3-Hydroxyanthranilate + 4 Oxygen <=> Cinnavalininate + 2 Superoxide + 2 Hydrogen peroxide + 2 H+ (R02670, EC 1.11.1.21, 1.11.1.6). Catalysed by catalase: catC (MesoLj131a_55820); catalase-peroxidase: katG.
- Nicotinate D-ribonucleotide <=> Nicotinate. Nicotinate D-ribonucleotide + Diphosphate + ADP + Orthophosphate <=> Nicotinate + 5-Phospho-alpha-D-ribose 1-diphosphate + ATP + H2O + H+ (R01724, EC 6.3.4.21). Catalysed by nicotinate phosphoribosyltransferase: pncB (MesoLj131a_04620).
- Nicotinate D-ribonucleotide <=> Nicotinate D-ribonucleoside. Nicotinate D-ribonucleotide + H2O <=> Nicotinate D-ribonucleoside + Orthophosphate (R03346, EC 3.1.3.5). Catalysed by 5'/3'-nucleotidase: surE.
- D-Arginine <=> 5-Guanidino-2-oxopentanoate. D-Arginine + 2-Oxo acid <=> 5-Guanidino-2-oxopentanoate + D-Amino acid (R02924, EC 2.6.1.21). Catalysed by D-alanine transaminase: MesoLj131a_35830.
- D-Gluconic acid <=> D-Glucono-1,5-lactone. D-Glucono-1,5-lactone + H2O <=> D-Gluconic acid (R01519, EC 3.1.1.17). Catalysed by gluconolactonase: MesoLj131a_09460, MesoLj131a_10480, MesoLj131a_13220.
- Thymine <=> Thymidine. Thymidine + Orthophosphate <=> Thymine + 2-Deoxy-D-ribose 1-phosphate (R01570, EC 2.4.2.4). Catalysed by thymidine phosphorylase: deoA (MesoLj131a_17950).
- Thymidine <=> dTMP. ATP + Thymidine <=> ADP + dTMP (R01567, EC 2.7.1.21). Catalysed by thymidine kinase: tdk (MesoLj131a_21350).
- Thymidine <=> dTMP. dTMP + H2O <=> Thymidine + Orthophosphate (R01569, EC 3.1.3.5). Catalysed by 5'/3'-nucleotidase: surE.
- 7,8-Diaminononanoate <=> 8-Amino-7-(carboxyamino)nonanoate. 7,8-Diaminononanoate + CO2 <=> 8-Amino-7-(carboxyamino)nonanoate (R12933, EC 6.3.3.3). Catalysed by dethiobiotin synthetase: bioD_1, bioD_2.
- (S)-Allantoin <=> (R)(-)-Allantoin (R03925, EC 5.1.99.3). Catalysed by allantoin racemase: MesoLj131a_19920.
- (S)-Ureidoglycolate <=> Urea. (S)-Ureidoglycolate <=> Glyoxylate + Urea (R00776, EC 4.3.2.3). Catalysed by ureidoglycolate lyase: allA (MesoLj131a_04020).
- Urea <=> HCO3-. Urea + 2 H2O <=> HCO3- + 2 Ammonia (R13420, EC 3.5.1.5). Catalysed by urease subunit alpha: ureC (MesoLj131a_04980); urease subunit beta: ureB (MesoLj131a_05010); urease subunit gamma: ureA (MesoLj131a_05040).
- Propanoate <=> Propanoyl-CoA. Acetyl-CoA + Propanoate <=> Acetate + Propanoyl-CoA (R00928, EC 2.8.3.1). Catalysed by propionate CoA-transferase: MesoLj131a_18500.
- D-Tagatose 6-phosphate <=> D-Tagatose 1,6-bisphosphate. D-Tagatose 6-phosphate + ATP <=> D-Tagatose 1,6-bisphosphate + ADP (R03236, EC 2.7.1.11). Catalysed by ATP-dependent phosphofructokinase / diphosphate-dependent phosphofructokinase: pfp.
- sn-Glycerol 3-phosphate <=> Glycerol. ATP + Glycerol <=> ADP + sn-Glycerol 3-phosphate (R00847, EC 2.7.1.30). Catalysed by glycerol kinase: glpK (MesoLj131a_36820).
- 1-Aminocyclopropane-1-carboxylate <=> 2-Oxobutanoate. 1-Aminocyclopropane-1-carboxylate + H2O <=> 2-Oxobutanoate + Ammonia (R00997, EC 3.5.99.7). Catalysed by 1-aminocyclopropane-1-carboxylate deaminase: MesoLj131a_63100.
- D-Ornithine <=> 5-Amino-2-oxopentanoic acid. D-Ornithine + 2-Oxo acid <=> 5-Amino-2-oxopentanoic acid + D-Amino acid (R02459, EC 2.6.1.21). Catalysed by D-alanine transaminase: MesoLj131a_35830.
- 4-Hydroxy-2-oxoglutarate <=> Glyoxylate. 4-Hydroxy-2-oxoglutarate <=> Pyruvate + Glyoxylate (R00470, EC 4.1.3.42). Catalysed by 2-dehydro-3-deoxyphosphogluconate aldolase / (4S)-4-hydroxy-2-oxoglutarate aldolase: MesoLj131a_18880.
- D-Ribose <=> D-Ribose 5-phosphate. ATP + D-Ribose <=> ADP + D-Ribose 5-phosphate (R01051, EC 2.7.1.15). Catalysed by ribokinase: rbsK_3 (MesoLj131a_38690).
- Deoxycytidine <=> dCMP. dCMP + H2O <=> Deoxycytidine + Orthophosphate (R01664, EC 3.1.3.5). Catalysed by 5'/3'-nucleotidase: surE.
- D-Glucosamine <=> D-Glucosamine 6-phosphate. ATP + D-Glucosamine <=> ADP + D-Glucosamine 6-phosphate (R01961, EC 2.7.1.8). Catalysed by glucosamine kinase: MesoLj131a_03400.
- Nicotinamide-beta-riboside <=> Nicotinamide D-ribonucleotide. Nicotinamide D-ribonucleotide + H2O <=> Nicotinamide-beta-riboside + Orthophosphate (R02323, EC 3.1.3.5). Catalysed by 5'/3'-nucleotidase: surE.
- Nicotinamide D-ribonucleotide <=> NAD+. ATP + Nicotinamide D-ribonucleotide <=> Diphosphate + NAD+ (R00137, EC 2.7.7.18). Catalysed by nicotinate-nucleotide adenylyltransferase: nadD.
- L-Rhamnose <=> L-Rhamnulose (R02437, EC 5.3.1.14). Catalysed by L-rhamnose isomerase / sugar isomerase: MesoLj131a_64950.
- Deoxyuridine <=> dUMP. ATP + Deoxyuridine <=> ADP + dUMP (R02099, EC 2.7.1.21). Catalysed by thymidine kinase: tdk.
- Deoxyuridine <=> dUMP. dUMP + H2O <=> Deoxyuridine + Orthophosphate (R02102, EC 3.1.3.5). Catalysed by 5'/3'-nucleotidase: surE.
- Deoxyuridine <=> Uracil. Deoxyuridine + Orthophosphate <=> Uracil + 2-Deoxy-D-ribose 1-phosphate (R02484, EC 2.4.2.4). Catalysed by thymidine phosphorylase: deoA.
- 2-Deoxy-D-ribose 1-phosphate <=> 2-Deoxy-D-ribose 5-phosphate (R02749, EC 5.4.2.7). Catalysed by phosphopentomutase: deoB.
- 2-Deoxy-D-ribose 5-phosphate <=> Deoxyribose. 2-Deoxy-D-ribose 5-phosphate + ADP <=> Deoxyribose + ATP (R02750, EC 2.7.1.15). Catalysed by ribokinase: rbsK_3.
- (3R)-3-Hydroxyacyl-[acyl-carrier protein] <=> trans-2,3-Dehydroacyl-[acyl-carrier protein]. (3R)-3-Hydroxyacyl-[acyl-carrier protein] <=> trans-2,3-Dehydroacyl-[acyl-carrier protein] + H2O (R10208, EC 4.2.1.59). Catalysed by 3-hydroxyacyl-[acyl-carrier protein] dehydratase / trans-2-decenoyl-[acyl-carrier protein] isomerase: fabA.
- UDP-N-acetylmuramoyl-L-alanyl-gamma-D-glutamyl-L-lysine <=> UDPMurNAc(oyl-L-Ala-D-gamma-Glu-L-Lys-D-Ala-D-Ala). ATP + UDP-N-acetylmuramoyl-L-alanyl-gamma-D-glutamyl-L-lysine + D-Alanyl-D-alanine <=> ADP + Orthophosphate + UDPMurNAc(oyl-L-Ala-D-gamma-Glu-L-Lys-D-Ala-D-Ala) (R04573, EC 6.3.2.10). Catalysed by UDP-N-acetylmuramoyl-tripeptide--D-alanyl-D-alanine ligase: murF_1.
- UDPMurNAc(oyl-L-Ala-D-gamma-Glu-L-Lys-D-Ala-D-Ala) <=> MurAc(oyl-L-Ala-D-gamma-Glu-L-Lys-D-Ala-D-Ala)-diphospho-undecaprenol. UDPMurNAc(oyl-L-Ala-D-gamma-Glu-L-Lys-D-Ala-D-Ala) + di-trans,poly-cis-Undecaprenyl phosphate <=> UMP + MurAc(oyl-L-Ala-D-gamma-Glu-L-Lys-D-Ala-D-Ala)-diphospho-undecaprenol (R05629, EC 2.7.8.13). Catalysed by phospho-N-acetylmuramoyl-pentapeptide-transferase: mraY.
- Pantetheine <=> Pantetheine 4'-phosphate. ATP + Pantetheine <=> ADP + Pantetheine 4'-phosphate (R02971, EC 2.7.1.33). Catalysed by type I pantothenate kinase: coaA.
- 3'-AMP <=> Adenosine. 3'-AMP + H2O <=> Adenosine + Orthophosphate (R01562, EC 3.1.3.6). Catalysed by 5'/3'-nucleotidase: surE.
- 3'-UMP <=> Uridine. 3'-UMP + H2O <=> Uridine + Orthophosphate (R01877, EC 3.1.3.6). Catalysed by 5'/3'-nucleotidase: surE.
- Carbamate <=> Carbamoyl phosphate. ATP + Carbamate <=> ADP + Carbamoyl phosphate (R01395, EC 6.3.5.5). Catalysed by carbamoyl-phosphate synthase large subunit: carB; carbamoyl-phosphate synthase small subunit: carA.
- Glutaminyl-tRNA <=> L-Glutamyl-tRNA(Gln). Glutaminyl-tRNA + L-Glutamate + Orthophosphate + ADP <=> L-Glutamyl-tRNA(Gln) + L-Glutamine + ATP + H2O (R03905, EC 6.3.5.7). Catalysed by aspartyl-tRNA(Asn)/glutamyl-tRNA(Gln) amidotransferase subunit B: gatB (MesoLj131a_32750).
- 3'-CMP <=> Cytidine. 3'-CMP + H2O <=> Cytidine + Orthophosphate (R02370, EC 3.1.3.6). Catalysed by 5'/3'-nucleotidase: surE.
- Se-Methyl-L-selenocysteine <=> Methaneselenol. Se-Methyl-L-selenocysteine + H2O <=> Pyruvate + Ammonia + Methaneselenol (R09366, EC 4.4.1.1). Catalysed by cystathionine gamma-lyase: MesoLj131a_07900, MesoLj131a_26280.
- Selenohomocysteine <=> L-Selenomethionine. Selenohomocysteine + 5-Methyltetrahydropteroyltri-L-glutamate <=> L-Selenomethionine + Tetrahydropteroyltri-L-glutamate (R09365, EC 2.1.1.14). Catalysed by 5-methyltetrahydropteroyltriglutamate--homocysteine methyltransferase: metE.
- L-Selenomethionine <=> Methaneselenol. L-Selenomethionine + H2O <=> Methaneselenol + Ammonia + 2-Oxobutanoate (R04770, EC 4.4.1.1). Catalysed by cystathionine gamma-lyase: MesoLj131a_07900, MesoLj131a_26280.
- Guanosine 3'-phosphate <=> Guanosine. Guanosine 3'-phosphate + H2O <=> Guanosine + Orthophosphate (R02148, EC 3.1.3.6). Catalysed by 5'/3'-nucleotidase: surE.
- gamma-L-Glutamyl-L-2-aminobutyrate <=> Ophthalmate. ATP + gamma-L-Glutamyl-L-2-aminobutyrate + Glycine <=> ADP + Orthophosphate + Ophthalmate (R10994, EC 6.3.2.3). Catalysed by glutathione synthase: gshB.

[Other genes on the map]
- MesoLj131a_59560: cytochrome c oxidase, cbb3-type subunit II [K00405]
- atpA (MesoLj131a_11280): F-type H+/Na+-transporting ATPase subunit alpha [K02111; EC 7.1.2.2, 7.2.2.1]
- atpD (MesoLj131a_11300): F-type H+/Na+-transporting ATPase subunit beta [K02112; EC 7.1.2.2, 7.2.2.1]
- atpH (MesoLj131a_11270): F-type H+-transporting ATPase subunit delta [K02113]
- atpC (MesoLj131a_11310): F-type H+-transporting ATPase subunit epsilon [K02114]
- atpG (MesoLj131a_11290): F-type H+-transporting ATPase subunit gamma [K02115]
- MesoLj131a_31010: cytochrome c oxidase subunit IV [K02277; EC 7.1.1.9]
- MesoLj131a_32920: penicillin-binding protein [K05366; EC 2.4.99.28, 3.4.16.4]
- MesoLj131a_49010: penicillin-binding protein [K05366; EC 2.4.99.28, 3.4.16.4]

[Modules complete in this genome]
- Histidine biosynthesis, PRPP => histidine (M00026)
- De novo purine biosynthesis, PRPP + glutamine => IMP (M00048)
- Adenine ribonucleotide biosynthesis, IMP => ADP,ATP (M00049)
- Cytochrome c oxidase, cbb3-type (M00156)
- Cysteine biosynthesis, homocysteine + serine => cysteine (M00338)
- NADH:quinone oxidoreductase, prokaryotes (M00144)
- Citrate cycle, second carbon oxidation, 2-oxoglutarate => oxaloacetate (M00011)
- PRPP biosynthesis, ribose-5P => PRPP (M00005)
- Pentose phosphate pathway, non-oxidative phase, fructose-6P => ribose-5P (M00007)
- Lysine biosynthesis, succinyl-DAP pathway, aspartate => lysine (M00016)
- Cytochrome c oxidase, prokaryotes (M00155)
- UDP-Glc biosynthesis, Glc => UDP-Glc (M00549)
- Isoleucine biosynthesis, threonine => 2-oxobutanoate => isoleucine (M00570)
- F-type ATPase, prokaryotes and chloroplasts (M00157)
- Arginine biosynthesis, ornithine => arginine (M00844)
- Glycogen biosynthesis, glucose-1P => glycogen/starch (M00854)
- UDP-GlcNAc biosynthesis, prokaryotes, Fru-6P => UDP-GlcNAc (M00909)
- UDP-MurNAc biosynthesis, Fru-6P => UDP-MurNAc (M00995)
- PreQ1 biosynthesis, GTP => 7-Aminomethyl-7-deazaguanine (M00988)
